# Valine, leucine and isoleucine biosynthesis - Helicobacter pylori XZ274
KEGG pathway hey00290
Organism: Helicobacter pylori XZ274 (Prokaryotes > Bacteria > Campylobacterota > Helicobacter)
Projected from a reference pathway through KEGG orthologs, so not all of it need apply to this organism.
Class: Metabolism > Amino acid metabolism

Valine/isoleucine biosynthesis, pyruvate => valine / 2-oxobutanoate => isoleucine (module M00019, partly present):
Step 1: Pyruvate => (S)-2-Acetolactate. Reaction R00226. No gene is listed for this step.
Step 2: (S)-2-Acetolactate <=> 3-Hydroxy-3-methyl-2-oxobutanoic acid (R05071, EC 1.1.1.86). Catalysed by ketol-acid reductoisomerase: MWE_0411.
Step 3: 3-Hydroxy-3-methyl-2-oxobutanoic acid <=> (R)-2,3-Dihydroxy-3-methylbutanoate. (R)-2,3-Dihydroxy-3-methylbutanoate + NADP+ <=> 3-Hydroxy-3-methyl-2-oxobutanoic acid + NADPH + H+ (R04440, EC 1.1.1.86). Catalysed by ketol-acid reductoisomerase: MWE_0411.
* Alternative to steps 2-3: (S)-2-Acetolactate => (R)-2,3-Dihydroxy-3-methylbutanoate. (R)-2,3-Dihydroxy-3-methylbutanoate + NADP+ <=> (S)-2-Acetolactate + NADPH + H+ (R04439, EC 1.1.1.86). Catalysed by ketol-acid reductoisomerase: MWE_0411.
Step 4: (R)-2,3-Dihydroxy-3-methylbutanoate => 3-Methyl-2-oxobutanoic acid. Reaction R04441. No gene is listed for this step.
Step 5: 3-Methyl-2-oxobutanoic acid => L-Valine. L-Valine + 2-Oxoglutarate <=> 3-Methyl-2-oxobutanoic acid + L-Glutamate (R01214, EC 2.6.1.42). Catalysed by branched-chain amino acid aminotransferase: MWE_1655.
Step 6: New starting compound: 2-Oxobutanoate => (S)-2-Aceto-2-hydroxybutanoate. Reaction R08648. No gene is listed for this step.
Step 7: (S)-2-Aceto-2-hydroxybutanoate <=> (R)-3-Hydroxy-3-methyl-2-oxopentanoate (R05069, EC 1.1.1.86). Catalysed by ketol-acid reductoisomerase: MWE_0411.
Step 8: (R)-3-Hydroxy-3-methyl-2-oxopentanoate <=> (R)-2,3-Dihydroxy-3-methylpentanoate. (R)-2,3-Dihydroxy-3-methylpentanoate + NADP+ <=> (R)-3-Hydroxy-3-methyl-2-oxopentanoate + NADPH + H+ (R05068, EC 1.1.1.86). Catalysed by ketol-acid reductoisomerase: MWE_0411.
Step 9: (R)-2,3-Dihydroxy-3-methylpentanoate => (S)-3-Methyl-2-oxopentanoic acid. Reaction R05070. No gene is listed for this step.
Step 10: (S)-3-Methyl-2-oxopentanoic acid => L-Isoleucine. L-Isoleucine + 2-Oxoglutarate <=> (S)-3-Methyl-2-oxopentanoic acid + L-Glutamate (R02199, EC 2.6.1.42). Catalysed by branched-chain amino acid aminotransferase: MWE_1655.

Further reactions:
* L-Leucine <=> 4-Methyl-2-oxopentanoate. L-Leucine + 2-Oxoglutarate <=> 4-Methyl-2-oxopentanoate + L-Glutamate (R01090, EC 2.6.1.42). Catalysed by branched-chain amino acid aminotransferase: MWE_1655.
